One subsystem of Diaphorobacter-nitroreducens (paromita98/RECONSTRUCTION-OF-GENOME-SCALE-METABOLIC-MODEL), a genome-scale metabolic model of Diaphorobacter nitroreducens: 7 reactions and 5 genes.

reaction | equation | compartment | EC | gene rule | PMID
L-Cysteine hydrogen-sulfide-lyase (deaminating; pyruvate-forming) | H2O + L-Cysteine => H+ + Pyruvate + NH3 + H2S | cytosol | 4.4.1.1, 4.2.1.15 | NZ_CP016278_1_1361493_1362770 or NZ_CP016278_1_3646229_3644937 or NZ_CP016278_1_561856_563037 or NZ_CP016278_1_653924_652644 | -
L-Cystine L-Cysteine-lyase (deaminating) | H2O + L-Cystine <=> Pyruvate + NH3 + Thiocysteine | cytosol | 4.4.1.1, 4.2.1.15 | NZ_CP016278_1_1361493_1362770 or NZ_CP016278_1_3646229_3644937 or NZ_CP016278_1_561856_563037 or NZ_CP016278_1_653924_652644 | -
Cystathionine L-homocysteine-lyase (deaminating) | H2O + Cystathionine => Pyruvate + NH3 + Homocysteine | cytosol | 4.4.1.13, 4.4.1.6, 4.4.1.8 | NZ_CP016278_1_1346368_1345160 | -
Selenocystathionine L-homocysteine-lyase (deaminating) | H2O + Selenocystathionine => Pyruvate + NH3 + Selenohomocysteine | cytosol | 4.4.1.13, 4.4.1.6, 4.4.1.8 | NZ_CP016278_1_1346368_1345160 | -
S-Alkyl-L-cysteine alkylthiol-lyase (deaminating) | H2O + H+ + S-Alkyl-L-cysteine => Pyruvate + NH3 + Alkyl thiol | cytosol | 4.4.1.13, 4.4.1.6, 4.4.1.8 | NZ_CP016278_1_1346368_1345160 | -
RS-CH2-CH(NH3+)COO- thiol-lyase (deaminating) | H2O + H+ + S-Aryl-L-cysteine => Pyruvate + NH3 + RSH | cytosol | 4.4.1.13, 4.4.1.6, 4.4.1.8 | NZ_CP016278_1_1346368_1345160 | -
L-cystathionine L-homocysteine-lyase (deaminating; pyruvate-forming) | H2O + (2R)-2-azaniumyl-4-{[(2R)-2-azaniumyl-2-carboxylatoethyl]sulfanyl}butanoate => Pyruvate + NH3 + Homocysteine | cytosol | 4.4.1.13, 4.4.1.6, 4.4.1.8 | NZ_CP016278_1_1346368_1345160 | -

Genes: NZ_CP016278_1_1361493_1362770, NZ_CP016278_1_3646229_3644937, NZ_CP016278_1_561856_563037, NZ_CP016278_1_653924_652644, NZ_CP016278_1_1346368_1345160

Subsystem: glucosinolate biosynthesis from trihomomethionine